Organism: Rattus norvegicus
Category: Metabolic

Summary
A triglyceride (TG, triacylglycerol, TAG, or triacylglyceride) is an ester derived from glycerol and three fatty acids. Triglycerides are the main constituents of body fat in humans and other animals, as well as vegetable fat. They are also present in the blood to enable the bidirectional transference of adipose fat and blood glucose from the liver, and are a major component of human skin oils (Wikipedia). De novo biosynthesis of triglycerides is also known as the phosphatidic acid pathway, and it is mainly associated with the liver and adipose tissue. All membrane-localized enzymes are coloured dark green in the image. First, dihydroxyacetone phosphate (or glycerone phosphate) from glycolysis is used by the cytosolic enzyme glycerol-3-phosphate dehydrogenase [NAD(+)] to synthesize sn-glycerol 3-phosphate. Second, the mitochondrial outer membrane enzyme glycerol-3-phosphate acyltransferase esterifies an acyl-group to the sn-1 position of sn-glycerol 3-phosphate to form 1-acyl-sn-glycerol 3-phosphate (lysophosphatidic acid or LPA). The next three steps are localized to the endoplasmic reticulum membrane. The enzyme 1-acyl-sn-glycerol-3-phosphate acyltransferase converts LPA into phosphatidic acid (1,2-diacyl-sn-glycerol 3-phosphate) by esterifying an acyl-group to the sn-2 position of the glycerol backbone. Next, magnesium-dependent phosphatidate phosphatase catalyzes the conversion of phosphatidic acid into diacylglycerol. Last, the enzyme diacylglycerol O-acyltransferase synthesizes triacylglycerol from diacylglycerol and a fatty acyl-CoA.

Reactions
1. NADH + Dihydroxyacetone phosphate + Hydrogen Ion => NAD + Glycerol 3-phosphate; catalysed by Glycerol-3-phosphate dehydrogenase [NAD(+)], cytoplasmic (Gpd1l)
2. alpha-Linolenoyl-CoA + Glycerol 3-phosphate => Coenzyme A + LPA(18:3(9Z,12Z,15Z)/0:0); catalysed by Glycerol-3-phosphate acyltransferase 2, mitochondrial (Gpat2)
3. Transport: LPA(18:3(9Z,12Z,15Z)/0:0) [Mitochondrial Outer Membrane] => LPA(18:3(9Z,12Z,15Z)/0:0) [Endoplasmic Reticulum Membrane]
4. Eicosanoyl-CoA + LPA(18:3(9Z,12Z,15Z)/0:0) => Coenzyme A + PA(18:3(9Z,12Z,15Z)/20:0); catalysed by 1-acylglycerol-3-phosphate O-acyltransferase 1
5. Water + PA(18:3(9Z,12Z,15Z)/20:0) => DG(18:3(9Z,12Z,15Z)/20:0/0:0) + Phosphate; catalysed by Lipin 2
6. DG(18:3(9Z,12Z,15Z)/20:0/0:0) + Gondoyl-CoA => Coenzyme A + TG(18:3(9Z,12Z,15Z)/20:0/20:1(11Z)); catalysed by Diacylglycerol O-acyltransferase (Dgat1)

Linked pathways
Glycolysis via Dihydroxyacetone phosphate

Proteins
Glycerol-3-phosphate dehydrogenase [NAD(+)] (Gpd1l, D3ZAP9); Glycerol-3-phosphate acyltransferase 2, mitochondrial (Gpat2, D3ZI76); 1-acylglycerol-3-phosphate O-acyltransferase 1; Lipin 2; Diacylglycerol O-acyltransferase 1 (Dgat1, Q9ERM3)

Metabolites
Coenzyme A; DG(18:3(9Z,12Z,15Z)/20:0/0:0); Dihydroxyacetone phosphate; Eicosanoyl-CoA; Glycerol 3-phosphate; Gondoyl-CoA; Hydrogen Ion; LPA(18:3(9Z,12Z,15Z)/0:0); NAD; NADH; PA(18:3(9Z,12Z,15Z)/20:0); Phosphate; TG(18:3(9Z,12Z,15Z)/20:0/20:1(11Z)); Water; alpha-Linolenoyl-CoA

Pathway: De Novo Triacylglycerol Biosynthesis TG(18:3(9Z,12Z,15Z)/20:0/20:1(11Z)) (SMP0091133, PW092153)